Cardiolipin Biosynthesis CL(a-13:0/i-16:0/i-17:0/i-12:0)[rac] (SMP0440080)

Organism: Homo sapiens
Category: Metabolite Pathway / Metabolic

Description:
Cardiolipin (CL) is an important component of the inner mitochondrial membrane where it constitutes about 20% of the total lipid composition. It is essential for the optimal function of numerous enzymes that are involved in mitochondrial energy metabolism (Wikipedia). Cardiolipin biosynthesis occurs mainly in the mitochondria, but there also exists an alternative synthesis route for CDP-diacylglycerol that takes place in the endoplasmic reticulum. This second route may supplement this pathway. All membrane-localized enzymes are coloured dark green in the image. First, dihydroxyacetone phosphate (or glycerone phosphate) from glycolysis is used by the cytosolic enzyme glycerol-3-phosphate dehydrogenase [NAD(+)] to synthesize sn-glycerol 3-phosphate. Second, the mitochondrial outer membrane enzyme glycerol-3-phosphate acyltransferase esterifies an acyl-group to the sn-1 position of sn-glycerol 3-phosphate to form 1-acyl-sn-glycerol 3-phosphate (lysophosphatidic acid or LPA). Third, the enzyme 1-acyl-sn-glycerol-3-phosphate acyltransferase converts LPA into phosphatidic acid (PA or 1,2-diacyl-sn-glycerol 3-phosphate) by esterifying an acyl-group to the sn-2 position of the glycerol backbone. PA is then transferred to the inner mitochondrial membrane to continue cardiolipin synthesis. Fourth, magnesium-dependent phosphatidate cytidylyltransferase catalyzes the conversion of PA into CDP-diacylglycerol. Fifth, CDP-diacylglycerol--glycerol-3-phosphate 3-phosphatidyltransferase synthesizes phosphatidylglycerophosphate (PGP). Sixth, phosphatidylglycerophosphatase and protein-tyrosine phosphatase dephosphorylates PGP to form phosphatidylglycerol (PG). Last, cardiolipin synthase catalyzes the synthesis of cardiolipin by transferring a phosphatidyl group from a second CDP-diacylglycerol to PG. It requires a divalent metal cation cofactor.

References:
PMID 16678169, PMID 21173190, PMID 22409430, PMID 16460752, PMID 24549054, PMID 7772607, PMID 14702039, PMID 17974005